Alternate Carbon Metabolism in Ruminococcus albus 7 DSM 20455
Subsystem of EMBL GEMs Ruminococcus albus 7 DSM 20455, a genome-scale metabolic model of Ruminococcus albus 7 DSM 20455. It holds 69 reactions and 64 genes.
The model file names no subsystems; reactions are grouped by the subsystem or pathway that their identifiers have in BiGG, VMH, KEGG or MetaCyc, so a group may be only a fragment of its pathway.

1. Alcohol dehydrogenase (glycerol) (ALCD19), EC 1.1.1.72
   D-Glyceraldehyde + H+ + Nicotinamide adenine dinucleotide - reduced ⇌ Glycerol + Nicotinamide adenine dinucleotide  (cytosol)
   Genes: WP_013499690.1 or (WP_013498280.1 and WP_013499690.1)

2. Glycerol kinase (GLYK), EC 2.7.1.30
   ATP + Glycerol → ADP + Glycerol 3-phosphate + H+  (cytosol)
   Genes: WP_013498944.1

3. Glycerol-3-phosphate dehydrogenase (NADP) (G3PD2), EC 1.1.1.94
   Glycerol 3-phosphate + Nicotinamide adenine dinucleotide phosphate ⇌ Dihydroxyacetone phosphate + H+ + Nicotinamide adenine dinucleotide phosphate - reduced  (cytosol)
   Genes: WP_013498776.1

4. Tagatose-bisphosphate aldolase (TGBPA), EC 4.1.2.40
   D-Tagatose 1,6-biphosphate ⇌ Dihydroxyacetone phosphate + Glyceraldehyde 3-phosphate  (cytosol)

5. Glycerol-3-phosphatase (G3PT), EC 3.1.3.21
   Glycerol 3-phosphate + H2O → Glycerol + Phosphate  (cytosol)
   Genes: WP_013499371.1

6. Alcohol dehydrogenase (butanol) (ALCD4), EC 1.1.1, 1.1.1.-
   Nicotinamide adenine dinucleotide + Butanol ⇌ Butanal + H+ + Nicotinamide adenine dinucleotide - reduced  (cytosol)
   Genes: WP_013483407.1 or WP_013499690.1

7. Altronate hydrolase (ALTRH), EC 4.2.1.7
   D-Altronate → 2-Dehydro-3-deoxy-D-gluconate + H2O  (cytosol)
   Genes: WP_013498819.1

8. 2-dehydro-3-deoxygluconokinase (DDGLK), EC 2.7.1.45
   2-Dehydro-3-deoxy-D-gluconate + ATP → 2-Dehydro-3-deoxy-D-gluconate 6-phosphate + ADP + H+  (cytosol)
   Genes: WP_013498824.1

9. N-acetyl-D-mannosamine kinase (AMANK), EC 2.7.1.60
   N-Acetyl-D-mannosamine + ATP → N-Acetyl-D-mannosamine 6-phosphate + ADP + H+  (cytosol)
   Genes: WP_013497693.1

10. N-acetylmannosamine 6-phosphate epimerase (AMANAPEr), EC 5.1.3.9
   N-Acetyl-D-mannosamine 6-phosphate ⇌ N-Acetyl-D-glucosamine 6-phosphate  (cytosol)

11. N-acetylglucosamine-6-phosphate deacetylase (AGDC), EC 3.5.1.25
   N-Acetyl-D-glucosamine 6-phosphate + H2O → Acetate + D-Glucosamine 6-phosphate  (cytosol)
   Genes: WP_013499189.1

12. L-fucose isomerase (ARABDI), EC 5.3.1.3
   D Arabinose ⇌ D-Ribulose  (cytosol)
   Genes: WP_013498648.1

13. L-arabinose isomerase (ARAI), EC 5.3.1.4
   L-Arabinose ⇌ L-Ribulose  (cytosol)

14. L-ribulokinase (L-ribulose) (RBK_L1), EC 2.7.1.16
   ATP + L-Ribulose → ADP + H+ + L-Ribulose 5-phosphate  (cytosol)
   Genes: WP_013499411.1

15. L-ribulose-phosphate 4-epimerase (RBP4E), EC 5.1.3.4
   L-Ribulose 5-phosphate ⇌ D-Xylulose 5-phosphate  (cytosol)
   Genes: WP_013499408.1

16. L-ascorbate 6-phosphate lactonase (ASCBPL), EC 3.1.1.-
   L-ascorbate-6-phosphate + H2O → 3-keto-L-gulonate-6-phosphate + H+  (cytosol)
   Genes: WP_013497461.1 or WP_013497506.1

17. 3-keto-L-gulonate 6-phosphate decarboxylase (KG6PDC), EC 4.1.1.85
   3-keto-L-gulonate-6-phosphate + H+ → CO2 + L-Xylulose 5-phosphate  (cytosol)

18. L-xylulose 5-phosphate 3-epimerase (X5PL3E), EC 5.1.3.22
   L-Xylulose 5-phosphate → L-Ribulose 5-phosphate  (cytosol)
   Genes: WP_013499408.1

19. 3,5-cyclic-nucleotide phosphodiesterase (CDGUNPD)
   H2O + Cyclic diguanosine monophosphate → H+ + 5-Phosphoguanylyl(3->5)guanosine  (cytosol)
   Genes: WP_013483686.1 or WP_013497756.1 or WP_013497762.1 or WP_013498175.1 or WP_013498525.1

20. Beta-fructofuranosidase (FFSD), EC 3.2.1.26
   H2O + Sucrose 6-phosphate → D-Fructose + D-Glucose 6-phosphate  (cytosol)
   Genes: WP_050793251.1 or WP_080557243.1

21. Hexokinase (D-fructose:ATP) (HEX7), EC 2.7.1.4
   ATP + D-Fructose → ADP + D-Fructose 6-phosphate + H+  (cytosol)
   Genes: WP_013497394.1

22. D-fructose 6-phosphate phosphatase (F6PP)
   D-Fructose 6-phosphate + H2O → D-Fructose + Phosphate  (cytosol)
   Genes: WP_013499371.1

23. Mannose-6-phosphate isomerase (MAN6PI), EC 5.3.1.8
   D-Mannose 6-phosphate ⇌ D-Fructose 6-phosphate  (cytosol)
   Genes: WP_013499441.1

24. Phosphoglucomutase (PGMT), EC 5.4.2.5
   D-Glucose 1-phosphate ⇌ D-Glucose 6-phosphate  (cytosol)
   Genes: WP_013497685.1 or WP_013498202.1

25. Fructose-1-phosphate kinase (FRUK), EC 2.7.1.56
   ATP + D-Fructose 1-phosphate → ADP + D-Fructose 1,6-bisphosphate + H+  (cytosol)
   Genes: WP_013497757.1

26. A-galactosidase (melibiose) (GALS3), EC 3.2.1.22
   H2O + Melibiose → D-Galactose + D-Glucose  (cytosol)
   Genes: WP_013496902.1 or WP_013497337.1 or WP_013497872.1 or WP_013498750.1 or WP_013498828.1

27. Galactokinase (GALKr), EC 2.7.1.6
   ATP + D-Galactose ⇌ ADP + Alpha-D-Galactose 1-phosphate + H+  (cytosol)
   Genes: WP_028504309.1

28. Galactitol-1-phosphate dehydrogenase (GLTPD), EC 1.1.1.251, 1.1.1.
   Galactitol 1-phosphate + Nicotinamide adenine dinucleotide ⇌ H+ + Nicotinamide adenine dinucleotide - reduced + D-Tagatose 6-phosphate  (cytosol)

29. Phosphofructokinase (PFK_2), EC 2.7.1.56
   ATP + D-Tagatose 6-phosphate → ADP + H+ + D-Tagatose 1,6-biphosphate  (cytosol)
   Genes: WP_013499099.1

30. Glucuronate isomerase (D-glucuronate) (GUI1), EC 5.3.1.12
   D-Glucuronate ⇌ D-Fructuronate  (cytosol)
   Genes: WP_013498818.1

31. Mannonate oxidoreductase (MANAO), EC 1.1.1.57
   D-Mannonate + Nicotinamide adenine dinucleotide ⇌ D-Fructuronate + H+ + Nicotinamide adenine dinucleotide - reduced  (cytosol)
   Genes: WP_013496938.1

32. Glucuronate isomerase (D-galacturonate) (GUI2), EC 5.3.1.12
   D-Galacturonate ⇌ D-Tagaturonate  (cytosol)
   Genes: WP_013498818.1

33. Tagaturonate reductase (TAGURr), EC 1.1.1.58
   D-Altronate + Nicotinamide adenine dinucleotide ⇌ H+ + Nicotinamide adenine dinucleotide - reduced + D-Tagaturonate  (cytosol)
   Genes: WP_013498820.1

34. 4-hydroxy-2-oxopentanoate aldolase (HOPNTAL), EC 4.1.3.39
   4-Hydroxy-2-oxopentanoate → Acetaldehyde + Pyruvate  (cytosol)
   Genes: WP_013497123.1

35. Methylisocitrate lyase (MCITL2), EC 4.1.3.30
   Methylisocitrate ⇌ Pyruvate + Succinate  (cytosol)
   Genes: WP_013498025.1

36. Hydroxypyruvate reductase (NADH) (HPYRRx), EC 1.1.1.81
   H+ + Hydroxypyruvate + Nicotinamide adenine dinucleotide - reduced → (R)-Glycerate + Nicotinamide adenine dinucleotide  (cytosol)
   Genes: WP_013499635.1

37. Ketoinositol reductase (INOSR)
   Myo-Inositol + Nicotinamide adenine dinucleotide phosphate ⇌ H+ + Nicotinamide adenine dinucleotide phosphate - reduced + 2-Inosose  (cytosol)
   Genes: WP_013497943.1

38. B-galactosidase (LACZ), EC 3.2.1.23
   H2O + Lactose → D-Galactose + D-Glucose  (cytosol)
   Genes: WP_013496957.1 or WP_013499363.1 or WP_013499481.1

39. B-galactosidase (LACZpp), EC 3.2.1.23
   H2O + Lactose → D-Galactose + D-Glucose  (periplasm)
   Genes: WP_013499481.1

40. Lactaldehyde dehydrogenase (LCADi), EC 1.2.1.22
   H2O + L-Lactaldehyde + Nicotinamide adenine dinucleotide → 2 H+ + L-Lactate + Nicotinamide adenine dinucleotide - reduced  (cytosol)
   Genes: WP_013483407.1

41. Lacaldehyde reductase (S-propane-1,2-diol forming) (LCARS), EC 1.1.1.77
   H+ + L-Lactaldehyde + Nicotinamide adenine dinucleotide - reduced ⇌ (S)-Propane-1,2-diol + Nicotinamide adenine dinucleotide  (cytosol)

42. D-mannonate hydrolyase (MNNH), EC 4.2.1.8
   D-Mannonate → 2-Dehydro-3-deoxy-D-gluconate + H2O  (cytosol)
   Genes: WP_013496942.1

43. 2-Oxobutanoate formate lyase (OBTFL), EC 2.3.1.54
   2-Oxobutanoate + Coenzyme A → Formate + Propanoyl-CoA  (cytosol)
   Genes: WP_013497866.1 and WP_013497870.1

44. 2-methylcitrate synthase (MCITS), EC 2.3.3.5
   H2O + Oxaloacetate + Propanoyl-CoA → 2-Methylcitrate + Coenzyme A + H+  (cytosol)
   Genes: WP_013497301.1

45. Phosphate acetyltransferase (PTA2), EC 2.3.1.8
   Phosphate + Propanoyl-CoA → Coenzyme A + Propanoyl phosphate  (cytosol)
   Genes: WP_013497028.1

46. Propionate kinase (PPAKr), EC 2.7.2.15
   ADP + Propanoyl phosphate ⇌ ATP + Propionate (n-C3:0)  (cytosol)
   Genes: WP_013498316.1

47. Phenylacetate-CoA ligase (PACCOAL), EC 6.2.1.30
   ATP + Coenzyme A + Phenylacetic acid → AMP + Phenylacetyl-CoA + Diphosphate  (cytosol)
   Genes: WP_013498016.1 or WP_013499340.1

48. Phosphoglycolate phosphatase (PGLYCP), EC 3.1.3.18
   2-Phosphoglycolate + H2O → Glycolate + Phosphate  (cytosol)
   Genes: WP_013497006.1 or WP_013497685.1 or WP_013497965.1 or WP_013498467.1

49. Phosphomannomutase (PMANM), EC 5.4.2.8
   D-Mannose 1-phosphate ⇌ D-Mannose 6-phosphate  (cytosol)
   Genes: WP_013499499.1

50. Mannose 6-phosphate phosphatase (MN6PP)
   H2O + D-Mannose 6-phosphate → D-Mannose + Phosphate  (cytosol)
   Genes: WP_013499371.1

51. Hexokinase (D-mannose:ATP) (HEX4), EC 2.7.1.7
   ATP + D-Mannose → ADP + H+ + D-Mannose 6-phosphate  (cytosol)

52. Sucrose hydrolyzing enzyme (SUCR), EC 3.2.1.48
   H2O + Sucrose → D-Fructose + D-Glucose  (cytosol)
   Genes: WP_050793251.1 or WP_080557243.1

53. UDPglucose 4-epimerase (UDPG4E), EC 5.1.3.2
   UDPglucose ⇌ UDPgalactose  (cytosol)
   Genes: WP_013483584.1 or WP_013483586.1 or WP_013497933.1 or WP_013498447.1

54. Xylose isomerase (XYLI1), EC 5.3.1.5
   D-Xylose ⇌ D-Xylulose  (cytosol)

55. Xylulokinase (XYLK), EC 2.7.1.17
   ATP + D-Xylulose → ADP + H+ + D-Xylulose 5-phosphate  (cytosol)
   Genes: WP_013499432.1

56. Amylomaltase (maltotriose) (AMALT1), EC 2.4.1.25
   Maltose + Maltotriose → D-Glucose + Maltotetraose  (cytosol)
   Genes: WP_013497038.1

57. Amylomaltase (maltotetraose) (AMALT2), EC 2.4.1.25
   Maltose + Maltotetraose → D-Glucose + Maltopentaose  (cytosol)
   Genes: WP_013497038.1

58. Amylomaltase (maltopentaose) (AMALT3), EC 2.4.1.25
   Maltose + Maltopentaose → D-Glucose + Maltohexaose  (cytosol)
   Genes: WP_013497038.1

59. Amylomaltase (maltohexaose) (AMALT4), EC 2.4.1.25
   Maltose + Maltohexaose → D-Glucose + Maltoheptaose  (cytosol)
   Genes: WP_013497038.1

60. Maltodextrin glucosidase (maltoheptaose) (MLTG5), EC 3.2.1.20
   H2O + Maltoheptaose → D-Glucose + Maltohexaose  (cytosol)
   Genes: WP_013497872.1 or WP_013498750.1

61. Maltodextrin glucosidase (maltohexaose) (MLTG4), EC 3.2.1.20
   H2O + Maltohexaose → D-Glucose + Maltopentaose  (cytosol)
   Genes: WP_013497872.1 or WP_013498750.1

62. Maltodextrin glucosidase (maltopentaose) (MLTG3), EC 3.2.1.74
   H2O + Maltopentaose → D-Glucose + Maltotetraose  (cytosol)
   Genes: WP_013497872.1 or WP_013498750.1

63. Maltodextrin glucosidase (maltotetraose) (MLTG2)
   H2O + Maltotetraose → D-Glucose + Maltotriose  (cytosol)
   Genes: WP_013497872.1 or WP_013498750.1

64. Maltodextrin glucosidase (maltotriose) (MLTG1), EC 3.2.1.20
   H2O + Maltotriose → D-Glucose + Maltose  (cytosol)
   Genes: WP_013497872.1 or WP_013498750.1

65. Maltodextrin phosphorylase (maltopentaose) (MLTP1), EC 2.4.1.1
   Maltopentaose + Phosphate ⇌ D-Glucose 1-phosphate + Maltotetraose  (cytosol)
   Genes: WP_013497211.1 or WP_013499366.1

66. Maltodextrin phosphorylase (maltohexaose) (MLTP2), EC 2.4.1.1
   Maltohexaose + Phosphate ⇌ D-Glucose 1-phosphate + Maltopentaose  (cytosol)
   Genes: WP_013497211.1 or WP_013499366.1

67. Maltodextrin phosphorylase (maltoheptaose) (MLTP3), EC 2.4.1.1
   Maltoheptaose + Phosphate ⇌ D-Glucose 1-phosphate + Maltohexaose  (cytosol)
   Genes: WP_013497211.1 or WP_013499366.1

68. Ribose 5-phosphate phosphatase (R5PP)
   H2O + Alpha-D-Ribose 5-phosphate → Phosphate + D-Ribose  (cytosol)
   Genes: WP_013499371.1

69. Ribokinase (RBK), EC 2.7.1.15
   ATP + D-Ribose → ADP + H+ + Alpha-D-Ribose 5-phosphate  (cytosol)